One subsystem of 727.972 (emmamglass/Bacterial_Pathogens_GENRE_Database), a genome-scale metabolic model of Haemophilus influenzae: 14 reactions and 13 genes.
The model file names no subsystems; reactions are grouped by the subsystem or pathway that their identifiers have in BiGG, VMH, KEGG or MetaCyc, so a group may be only a fragment of its pathway.
The model names genes by KEGG entries, such as hgn:E6W36_08880. These are probably homologs, not this organism's own genes.

1. 2-Oxosuccinamate amidohydrolase, EC 3.5.1.-, 3.5.1.3
   2-Oxosuccinamate + H2O <=> NH3 + Oxaloacetate  (cytosol)
   Genes: hgn:E6W36_08880

2. 2-oxoglutarate-glutamate aminotransferase, EC 2.6.1.1
   2-Oxoglutarate + L-Aspartate <=> L-Glutamate + Oxaloacetate  (cytosol)
   Genes: hiu:HIB_17970

3. Glucosamine--Fructose-6-Phosphate Aminotransferase (Isomerizing), EC 2.6.1.16
   L-Glutamine + D-fructose-6-phosphate <=> L-Glutamate + D-Glucosamine phosphate  (cytosol)
   Genes: hip:CGSHiEE_00845 or lgs:LEGAS_1188

4. ALT, EC 2.6.1.2
   2-Oxoglutarate + L-Alanine <=> Pyruvate + L-Glutamate  (cytosol)
   Genes: hiz:R2866_0294

5. Glutamate Dehydrogenase 2, EC 1.4.1.3, 1.4.1.4
   H2O + NADP + L-Glutamate <=> NADPH + NH3 + 2-Oxoglutarate + H+  (cytosol)
   Genes: hiu:HIB_02410

6. 2-Oxoglutaramate amidohydrolase, EC 3.5.1.-, 3.5.1.111, 3.5.1.3
   2-Oxoglutaramate + H2O <=> NH3 + 2-Oxoglutarate  (cytosol)
   Genes: hgn:E6W36_08880

7. Glutamate-Ammonia Ligase, EC 6.3.1.2
   ATP + NH3 + L-Glutamate => ADP + Phosphate + L-Glutamine + H+  (cytosol)
   Genes: hit:NTHI1036

8. GLUN, EC 3.5.1.2, 3.5.1.38, 6.3.5.4
   H2O + L-Glutamine => NH3 + L-Glutamate  (cytosol)
   Genes: haxi:HAALTHF_04080n

9. (S)-1-Pyrroline-5-Carboxylate:Nadp+ Oxidoreductase, EC 1.5.1.12
   2 H2O + NADP + 1-Pyrroline-5-carboxylate <=> NADPH + L-Glutamate + H+  (cytosol)

10. L-Aspartate:ammonia ligase (AMP-forming), EC 6.3.1.1, 6.3.5.4
   ATP + NH3 + L-Aspartate => L-Asparagine + PPi + AMP + 2 H+  (cytosol)
   Genes: hif:HIBPF_17640

11. ASNN, EC 3.5.1.1, 3.5.1.38
   H2O + L-Asparagine => NH3 + L-Aspartate  (cytosol)
   Genes: hip:CGSHiEE_08380

12. L-Aspartate ammonia-lyase, EC 3.5.1.38, 4.3.1.1
   L-Aspartate <=> NH3 + Fumarate  (cytosol)
   Genes: hiq:CGSHiGG_05925

13. 2-(Nomega-L-arginino)succinate arginine-lyase (fumarate-forming), EC 4.3.2.1
   L-Argininosuccinate <=> L-Arginine + Fumarate  (cytosol)
   Genes: hin:HI0811

14. ARGSS, EC 6.3.4.5
   Citrulline + ATP + L-Aspartate => L-Argininosuccinate + PPi + AMP + 2 H+  (cytosol)
   Genes: hia:H733_0758

Subsystem: Alanine, aspartate and glutamate metabolism